Pathway: Thiamine metabolism - Sphingobium sp. WTD-1
KEGG pathway spwt00730
Organism: Sphingobium sp. WTD-1 (Prokaryotes > Bacteria > Alphaproteobacteria > Sphingobium)
Derived from the reference map by orthology, which does not show that the pathway is active here.
Only part of this genome's gene assignments is listed here.
Class: Metabolism > Metabolism of cofactors and vitamins

Thiamine biosynthesis, archaea, AIR (+ NAD+) => TMP/TPP (module M00896, partly present):
1. Glycine + NAD+ => ADP-5-ethyl-4-methylthiazole-2-carboxylate. Reaction R12026.
2. ADP-5-ethyl-4-methylthiazole-2-carboxylate => 2-(2-Carboxy-4-methylthiazol-5-yl)ethyl phosphate. Reaction R10711.
3. New starting compound: Aminoimidazole ribotide => 4-Amino-2-methyl-5-(phosphooxymethyl)pyrimidine. Aminoimidazole ribotide + S-Adenosyl-L-methionine <=> 4-Amino-2-methyl-5-(phosphooxymethyl)pyrimidine + 5'-Deoxyadenosine + L-Methionine + Formate + CO (R03472, EC 4.1.99.17). Catalysed by phosphomethylpyrimidine synthase: thiC (N6H05_03415).
4. 4-Amino-2-methyl-5-(phosphooxymethyl)pyrimidine => 4-Amino-5-hydroxymethyl-2-methylpyrimidine diphosphate. ATP + 4-Amino-2-methyl-5-(phosphooxymethyl)pyrimidine <=> ADP + 4-Amino-5-hydroxymethyl-2-methylpyrimidine diphosphate (R04509, EC 2.7.4.7). Catalysed by hydroxymethylpyrimidine/phosphomethylpyrimidine kinase: thiD (N6H05_23210).
5. 4-Amino-5-hydroxymethyl-2-methylpyrimidine diphosphate + 2-(2-Carboxy-4-methylthiazol-5-yl)ethyl phosphate => Thiamin monophosphate. Reaction R10712.
6. Thiamin monophosphate => Thiamin diphosphate. ATP + Thiamin monophosphate <=> ADP + Thiamin diphosphate (R00617, EC 2.7.4.16). Catalysed by thiamine-monophosphate kinase: thiL (N6H05_06825).

Further reactions:
- 1-Deoxy-D-xylulose 5-phosphate + Iminoglycine + Thiocarboxy-[sulfur-carrier protein] => 2-[(2R,5Z)-2-Carboxy-4-methylthiazol-5(2H)-ylidene]ethyl phosphate. 1-Deoxy-D-xylulose 5-phosphate + Iminoglycine + Thiocarboxy-[sulfur-carrier protein] <=> 2-[(2R,5Z)-2-Carboxy-4-methylthiazol-5(2H)-ylidene]ethyl phosphate + Sulfur-carrier protein + 2 H2O (R10247, EC 2.8.1.10). Catalysed by thiazole synthase: thiS (N6H05_24375).
- Thiamin monophosphate => Thiamine. Thiamin monophosphate + H2O <=> Thiamine + Orthophosphate (R02135, EC 3.1.3.1). Catalysed by alkaline phosphatase: N6H05_17165.
- 4-Amino-5-hydroxymethyl-2-methylpyrimidine => 4-Amino-2-methyl-5-(phosphooxymethyl)pyrimidine. ATP + 4-Amino-5-hydroxymethyl-2-methylpyrimidine <=> ADP + 4-Amino-2-methyl-5-(phosphooxymethyl)pyrimidine (R03471, EC 2.7.1.49). Catalysed by hydroxymethylpyrimidine/phosphomethylpyrimidine kinase: thiD.
- D-Glyceraldehyde 3-phosphate + Pyruvate => 1-Deoxy-D-xylulose 5-phosphate. Pyruvate + D-Glyceraldehyde 3-phosphate <=> 1-Deoxy-D-xylulose 5-phosphate + CO2 (R05636, EC 2.2.1.7). Catalysed by 1-deoxy-D-xylulose-5-phosphate synthase: dxs (N6H05_16700).
